Unassigned in Escherichia coli P0304816 12
Subsystem of AGORA2 Escherichia coli P0304816 12, a genome-scale metabolic model of Escherichia coli P0304816 12, version 2.01. It holds 5 reactions and 4 genes.

reaction | equation | compartment | EC | gene rule | PMID
r0318i: Propanoate:CoA ligase (AMP-forming) irreversible | ATP + H+ + Propionate → Propinol adenylate + Diphosphate | cytosol | - | ECP030481612_RS26390 or ECP030481612_RS22515 | -
r0220: Propinol Adenylate:Coa Ligase (AMP-Forming) Ec:6.2.1.17 Ec:6.2.1.1 | Propinol adenylate + CoA ⇌ AMP + H+ + Propanoyl-CoA | cytosol | 6.2.1.17 | ECP030481612_RS26390 or ECP030481612_RS22515 | -
r0339: ATP:(R)-Glycerate 3-Phosphotransferase Ec:2.7.1.31 | ATP + D-glycerate → 3-Phospho-D-glycerate + ADP + H+ | cytosol | 2.7.1.31 | ECP030481612_RS02600 | -
r0422: Isocitrate:NADP+ Oxidoreductase (Decarboxylating) Ec:1.1.1.42 | Isocitrate + NADP+ ⇌ oxalatosuccinate(3-) + H+ + NADPH | cytosol | 1.1.1.42 | ECP030481612_RS05640 | -
r0082: Oxalosuccinate:NADP+ Oxidoreductase (Decarboxylating) Ec:1.1.1.42 | oxalatosuccinate(3-) + H+ → 2-Oxoglutarate + CO2 | cytosol | 1.1.1.42 | ECP030481612_RS05640 | -

Genes: ECP030481612_RS05640, ECP030481612_RS26390, ECP030481612_RS22515, ECP030481612_RS02600